AGORA2 Lactobacillus helveticus DPC 4571: Vitamin B12 metabolism
Organism: Lactobacillus helveticus DPC 4571
10 reactions and 3 genes.
Reactions are grouped by the subsystem they have in other AGORA2 strains.

1. Cobinamide adenyltransferase (CBIAT), EC 2.5.1.17
   ATP + Cobinamide + proton ⇌ Adenosyl cobinamide + triphosphate(5-)  (cytoplasm)
   Genes: 405566.17.peg.43
   MetaNetX MNXR81868

2. Adenosyl cobinamide kinase (ADOCBIK), EC 2.7.1.156
   Adenosyl cobinamide + ATP → Adenosyl cobinamide phosphate + ADP + proton  (cytoplasm)
   MetaNetX MNXR81559

3. Adenosyl cobinamide phosphate guanyltransferase (ACBIPGT), EC 2.7.1.156
   Adenosyl cobinamide phosphate + GTP + proton → Adenosine-GDP-cobinamide + Diphosphate  (cytoplasm)
   MetaNetX MNXR356

4. Adenosylcobalamin 5-phosphate synthase (ADOCBLS), EC 3.1.3.73
   Adenosine-GDP-cobinamide + N1-(alpha-D-ribosyl)-5,6-dimethylbenzimidazole → Adenosylcobalamin + GMP + proton  (cytoplasm)
   MetaNetX MNXR81563

5. cob(I)alamin adenosyltransferase (CBLAT), EC 2.5.1.17
   ATP + Cob(I)alamin + proton ⇌ Adenosylcobalamin + triphosphate(5-)  (cytoplasm)
   Genes: 405566.17.peg.43
   MetaNetX MNXR81874

6. Oxygen Independent coproporphyrinogen-III oxidase (CPPPGO2), EC 1.3.99.22
   2 S-Adenosyl-L-methionine + Coproporphyrinogen III → 2 Carbon dioxide + 2 5-Deoxyadenosine + 2 L-methionine + Protoporphyrinogen IX  (cytoplasm)
   MetaNetX MNXR1273

7. protoporphyrinogen oxidase (anaerobic) (PPPGO3), EC 1.3.3.4
   3 Fumarate + Protoporphyrinogen IX → Protoporphyrin + 3 Succinate  (cytoplasm)
   MetaNetX MNXR69778

8. cob(I)yrinic acid a,c-diamide adenosyltransferase (CYRDAAT), EC 2.5.1.17
   ATP + Cob(I)yrinate a,c diamide + proton → Adenosyl cobyrinate diamide + triphosphate(5-)  (cytoplasm)
   Genes: 405566.6.42_31.peg
   MetaNetX MNXR82082

9. adenosylcobyric acid synthase (glutamine-hydrolysing) (ADCYRS), EC 6.3.5.10
   Adenosyl cobyrinate diamide + 4 ATP + 4 L-glutamine + 4 Water → adenosyl-cobyric acid + 4 ADP + 4 L-glutamate + 4 proton + 4 hydrogenphosphate  (cytoplasm)
   Genes: 405566.6.2138.peg
   MetaNetX MNXR81554

10. alpha-ribazole 5-phosphate phosphatase (RZ5PP), EC 3.1.3.-
   N1-(5-Phospho-alpha-D-ribosyl)-5,6-dimethylbenzimidazole + Water → hydrogenphosphate + N1-(alpha-D-ribosyl)-5,6-dimethylbenzimidazole  (cytoplasm)
   MetaNetX MNXR4671